Cardiolipin Biosynthesis CL(i-13:0/20:0/a-21:0/a-21:0) (SMP0329084, PW334775)

Organism: Mus musculus
Category: Metabolite Pathway / Metabolic
Propagated by homology from PW247981

Summary
Cardiolipin (CL) is an important component of the inner mitochondrial membrane where it constitutes about 20% of the total lipid composition. It is essential for the optimal function of numerous enzymes that are involved in mitochondrial energy metabolism (Wikipedia). Cardiolipin biosynthesis occurs mainly in the mitochondria, but there also exists an alternative synthesis route for CDP-diacylglycerol that takes place in the endoplasmic reticulum. This second route may supplement this pathway. All membrane-localized enzymes are coloured dark green in the image. First, dihydroxyacetone phosphate (or glycerone phosphate) from glycolysis is used by the cytosolic enzyme glycerol-3-phosphate dehydrogenase [NAD(+)] to synthesize sn-glycerol 3-phosphate. Second, the mitochondrial outer membrane enzyme glycerol-3-phosphate acyltransferase esterifies an acyl-group to the sn-1 position of sn-glycerol 3-phosphate to form 1-acyl-sn-glycerol 3-phosphate (lysophosphatidic acid or LPA). Third, the enzyme 1-acyl-sn-glycerol-3-phosphate acyltransferase converts LPA into phosphatidic acid (PA or 1,2-diacyl-sn-glycerol 3-phosphate) by esterifying an acyl-group to the sn-2 position of the glycerol backbone. PA is then transferred to the inner mitochondrial membrane to continue cardiolipin synthesis. Fourth, magnesium-dependent phosphatidate cytidylyltransferase catalyzes the conversion of PA into CDP-diacylglycerol. Fifth, CDP-diacylglycerol--glycerol-3-phosphate 3-phosphatidyltransferase synthesizes phosphatidylglycerophosphate (PGP). Sixth, phosphatidylglycerophosphatase and protein-tyrosine phosphatase dephosphorylates PGP to form phosphatidylglycerol (PG). Last, cardiolipin synthase catalyzes the synthesis of cardiolipin by transferring a phosphatidyl group from a second CDP-diacylglycerol to PG. It requires a divalent metal cation cofactor.

Reactions among these elements
1. Dihydroxyacetone phosphate + NADH => Glycerol 3-phosphate + NAD; catalysed by Glycerol-3-phosphate dehydrogenase [NAD(+)], cytoplasmic (Gpd1)
2. Isotridecanoyl-CoA + Glycerol 3-phosphate => Coenzyme A + LysoPA(i-13:0/0:0); catalysed by Glycerol-3-phosphate acyltransferase

Proteins
Glycerol-3-phosphate dehydrogenase [NAD(+)], cytoplasmic (Gpd1, P13707); Glycerol-3-phosphate dehydrogenase [NAD(+)], cytoplasmic (Gpd1, Q5DTS5); 1-Acyl-sn-glycerol-3-phosphate acyltransferase epsilon (Agpat5, Q9D1E8); 1-acyl-sn-glycerol-3-phosphate acyltransferase epsilon (Agpat5, Q8CGN6); Phosphatidate cytidylyltransferase 2 (Cds2, Q99L43); Phosphatidate cytidylyltransferase 2 (Cds2, Q6NSU1); CDP-diacylglycerol--glycerol-3-phosphate 3-phosphatidyltransferase, mitochondrial (Pgs1, Q8BHF7); CDP-diacylglycerol--glycerol-3-phosphate 3-phosphatidyltransferase, mitochondrial (Pgs1, Q8R4R7); Phosphatidylglycerophosphatase and protein-tyrosine phosphatase 1 (Ptpmt1, Q66GT5); Phosphatidylglycerophosphatase and protein-tyrosine phosphatase 1 (Ptpmt1, Q9D622); Glycerol-3-phosphate acyltransferase; Cardiolipin synthase

Genes in the diagram
Gpam, Crls1

Metabolites
CDP-DG(a-21:0/a-21:0); Coenzyme A; Cytidine monophosphate; Cytidine triphosphate; Dihydroxyacetone phosphate; Eicosanoyl-CoA; Glycerol 3-phosphate; Hydrogen Ion; Isotridecanoyl-CoA; LysoPA(i-13:0/0:0); NAD; NADH; PG(16:0/16:0); Phosphate; Pyrophosphate; Water

References
PMID 3027100, PMID 3755721, PMID 3015943, PMID 1721057, PMID 16682971, PMID 16141072